iUMN146_1321 (pascalaldo/bigg_models_data): Valine, leucine, and isoleucine metabolism
Organism: an organism or community that the file does not name
17 reactions and 17 genes.
The model file names no subsystems; reactions are grouped by the subsystem or pathway that their identifiers have in BiGG, VMH, KEGG or MetaCyc, so a group may be only a fragment of its pathway.

1. dihydroxy-acid dehydratase (2,3-dihydroxy-3-methylbutanoate) (DHAD1), EC 4.2.1.9
   (R)-2,3-Dihydroxy-3-methylbutanoate → 3-Methyl-2-oxobutanoate + H2O  (cytosol)
   Genes: UM146_19000

2. 2-isopropylmalate synthase (IPPS), EC 2.3.3.13
   3-Methyl-2-oxobutanoate + Acetyl-CoA + H2O → 3-Carboxy-3-hydroxy-4-methylpentanoate + Coenzyme A + H+  (cytosol)
   Genes: UM146_23165

3. 2-isopropylmalate hydratase (IPPMIb), EC 4.2.1.33
   2-Isopropylmaleate + H2O ⇌ 3-Carboxy-3-hydroxy-4-methylpentanoate  (cytosol)
   Genes: UM146_23150 and UM146_23155

4. valine transaminase (VALTA), EC 2.6.1.42, 2.6.1.6
   2-Oxoglutarate + L-Valine ⇌ 3-Methyl-2-oxobutanoate + L-Glutamate  (cytosol)
   Genes: UM146_18995

5. Valine-pyruvate aminotransferase (VPAMTr), EC 2.6.1.66
   3-Methyl-2-oxobutanoate + L-Alanine ⇌ Pyruvate + L-Valine  (cytosol)
   Genes: UM146_18030

6. 2-aceto-2-hydroxybutanoate synthase (ACHBS), EC 2.2.1.6
   2-Oxobutanoate + H+ + Pyruvate → (S)-2-Aceto-2-hydroxybutanoate + CO2  (cytosol)
   Genes: (UM146_18560 and UM146_18565) or (UM146_23175 and UM146_23180)

7. ketol-acid reductoisomerase (2-Acetolactate) (KARA2), EC 1.1.1.86
   (S)-2-Aceto-2-hydroxybutanoate + H+ + Nicotinamide adenine dinucleotide phosphate - reduced ⇌ (R)-2,3-Dihydroxy-3-methylpentanoate + Nicotinamide adenine dinucleotide phosphate  (cytosol)
   Genes: UM146_19015

8. Dihydroxy-acid dehydratase (2,3-dihydroxy-3-methylpentanoate) (DHAD2), EC 4.2.1.9
   (R)-2,3-Dihydroxy-3-methylpentanoate → (S)-3-Methyl-2-oxopentanoate + H2O  (cytosol)
   Genes: UM146_19000

9. isoleucine transaminase (ILETA), EC 2.6.1.42
   2-Oxoglutarate + L-Isoleucine ⇌ (S)-3-Methyl-2-oxopentanoate + L-Glutamate  (cytosol)
   Genes: UM146_18995

10. leucine transaminase (irreversible) (LEUTAi), EC 2.6.1.42, 2.6.1.6, 2.6.1.67
   4-Methyl-2-oxopentanoate + L-Glutamate → 2-Oxoglutarate + L-Leucine  (cytosol)
   Genes: UM146_18995 or UM146_20410

11. acetolactate synthase (ACLS), EC 2.2.1.6
   H+ + 2 Pyruvate → (S)-2-Acetolactate + CO2  (cytosol)
   Genes: (UM146_18560 and UM146_18565) or (UM146_23175 and UM146_23180)

12. ketol-acid reductoisomerase (2,3-dihydroxy-3-methylbutanoate) (KARA1), EC 1.1.1.383, 1.1.1.86
   (R)-2,3-Dihydroxy-3-methylbutanoate + Nicotinamide adenine dinucleotide phosphate ⇌ (S)-2-Acetolactate + H+ + Nicotinamide adenine dinucleotide phosphate - reduced  (cytosol)
   Genes: UM146_19015

13. 3-isopropylmalate dehydrogenase (IPMD), EC 1.1.1.85
   3-Carboxy-2-hydroxy-4-methylpentanoate + Nicotinamide adenine dinucleotide → 3-Carboxy-4-methyl-2-oxopentanoate + H+ + Nicotinamide adenine dinucleotide - reduced  (cytosol)
   Genes: UM146_23160

14. 2-Oxo-4-methyl-3-carboxypentanoate decarboxylation (OMCDC), EC 1.1.1.85
   3-Carboxy-4-methyl-2-oxopentanoate + H+ → 4-Methyl-2-oxopentanoate + CO2  (cytosol)
   Genes: none (spontaneous)

15. 3-isopropylmalate dehydratase (IPPMIa), EC 4.2.1.33
   3-Carboxy-2-hydroxy-4-methylpentanoate ⇌ 2-Isopropylmaleate + H2O  (cytosol)
   Genes: UM146_23150 and UM146_23155

16. L-threonine deaminase (THRD_L), EC 4.3.1.19
   L-Threonine → 2-Oxobutanoate + Ammonium  (cytosol)
   Genes: UM146_00745 or UM146_19005

17. 3-hydroxyisobutyryl-CoA hydrolase (3HBCOAHL), EC 3.1.2.4
   (S)-3-Hydroxyisobutyryl-CoA + H2O → 3-Hydroxy-2-methylpropanoate + Coenzyme A + H+  (cytosol)
   Genes: UM146_21295 or UM146_20375

Genes: UM146_18560, UM146_18565, UM146_23175, UM146_23180, UM146_19000, UM146_18995, UM146_23160, UM146_23150, UM146_23155, UM146_23165, UM146_19015, UM146_20410, UM146_00745, UM146_19005, UM146_18030, UM146_21295, UM146_20375